Triacylglycerol Degradation TG(16:0/18:2(9Z,12Z)/20:0) (SMP0012523, PW013386)

Organism: Arabidopsis thaliana
Category: Metabolic

Description:
In higher plants, the primary seed storage reserve is triacylglycerol rather than carbohydrates. Thus, triacylglycerol degradation is an important pathway from which plants obtain energy for growth. First, triacylglycerol lipase, an enzyme localized to the oil body (storage vacuole) membrane, catalyzes the conversion of a triglyceride into a 1,2-diglyceride. Second, the predicted enzyme diglyceride lipase (coloured orange in the image) is theorized to catalyze the conversion of a 1,2-diglyceride iinto a 2-acylglycerol. Third, a 2-acylglycerol is spontaneously converted into a 1-monoglyceride. Fourth, acylhydrolase catalyzes the conversion of a 1-monoglyceride into glycerol. Fifth, glycerol kinase catalyzes the conversion of glycerol into glycerol 3-phosphate. Sixth, glycerol-3-phosphate dehydrogenase (coloured dark green in the image), localized to the mitochondrial inner membrane, catalyzes the conversion of glycerol 3-phosphate into glycerone phosphate.

Reactions:
1. Water + TG(16:0/18:2(9Z,12Z)/20:0)[iso6] => Arachidic acid + Hydrogen Ion + DG(16:0/18:2(9Z,12Z)/0:0); catalyst: triacylglycerol lipase (SDP1); EC 3.1.1.3
2. Water + DG(16:0/18:2(9Z,12Z)/0:0) => Palmitic acid + Hydrogen Ion + MG(0:0/18:2(9Z,12Z)/0:0); catalyst: diglyceride lipase (?); EC 3.1.1.34/3.1.1.79
3. MG(0:0/18:2(9Z,12Z)/0:0) => MG(18:2(9Z,12Z)/0:0/0:0); spontaneous
4. Water + MG(18:2(9Z,12Z)/0:0/0:0) => Glycerol + Linoleic acid + Hydrogen Ion; catalyst: acylhydrolase (DSEL); EC 3.1.1.23
5. Glycerol + Adenosine triphosphate <=> Adenosine diphosphate + Hydrogen Ion + Glycerol 3-phosphate; catalyst: glycerol kinase (NHO1); EC 2.7.1.30
6. Transport: Glycerol 3-phosphate [Cytosol] => Glycerol 3-phosphate [Mitochondrial Inner Membrane]; transporter: glycerol 3-phosphate transporter (?)
7. Glycerol 3-phosphate + an electron-transfer quinone => Glycerone phosphate + electron-transfer quinol; catalyst: glycerol-3-phosphate dehydrogenase (SDP6); EC 1.1.5.3

Linked pathways:
diacylglycerol and triacylglycerol biosynthesis via TG(16:0/18:2(9Z,12Z)/20:0)[iso6]

Proteins:
glycerol kinase (NHO1, Q9M8L4); acylhydrolase (DSEL, O49523); glycerol 3-phosphate transporter (?, Z0Z000); glycerol-3-phosphate dehydrogenase (SDP6, Q9SS48); diglyceride lipase (?, Z0Z000); triacylglycerol lipase (SDP1, Q9LZA6)

Metabolites:
Adenosine diphosphate; Adenosine triphosphate; Arachidic acid; DG(16:0/18:2(9Z,12Z)/0:0); Glycerol; Glycerol 3-phosphate; Glycerone phosphate; Hydrogen Ion; Linoleic acid; MG(0:0/18:2(9Z,12Z)/0:0); MG(18:2(9Z,12Z)/0:0/0:0); Palmitic acid; TG(16:0/18:2(9Z,12Z)/20:0)[iso6]; Water; an electron-transfer quinone; electron-transfer quinol

References:
PMID 22303259, PMID 21477884, PMID 14756771, PMID 12586344